Cardiolipin Biosynthesis CL(18:0/22:5(7Z,10Z,13Z,16Z,19Z)/18:0/16:0) (SMP0651387)

Organism: Rattus norvegicus
Category: Metabolite Pathway / Metabolic
Propagated by homology from SMP0213506

Description
Cardiolipin (CL) is an important component of the inner mitochondrial membrane where it constitutes about 20% of the total lipid composition. It is essential for the optimal function of numerous enzymes that are involved in mitochondrial energy metabolism (Wikipedia). Cardiolipin biosynthesis occurs mainly in the mitochondria, but there also exists an alternative synthesis route for CDP-diacylglycerol that takes place in the endoplasmic reticulum. This second route may supplement this pathway. All membrane-localized enzymes are coloured dark green in the image. First, dihydroxyacetone phosphate (or glycerone phosphate) from glycolysis is used by the cytosolic enzyme glycerol-3-phosphate dehydrogenase [NAD(+)] to synthesize sn-glycerol 3-phosphate. Second, the mitochondrial outer membrane enzyme glycerol-3-phosphate acyltransferase esterifies an acyl-group to the sn-1 position of sn-glycerol 3-phosphate to form 1-acyl-sn-glycerol 3-phosphate (lysophosphatidic acid or LPA). Third, the enzyme 1-acyl-sn-glycerol-3-phosphate acyltransferase converts LPA into phosphatidic acid (PA or 1,2-diacyl-sn-glycerol 3-phosphate) by esterifying an acyl-group to the sn-2 position of the glycerol backbone. PA is then transferred to the inner mitochondrial membrane to continue cardiolipin synthesis. Fourth, magnesium-dependent phosphatidate cytidylyltransferase catalyzes the conversion of PA into CDP-diacylglycerol. Fifth, CDP-diacylglycerol--glycerol-3-phosphate 3-phosphatidyltransferase synthesizes phosphatidylglycerophosphate (PGP). Sixth, phosphatidylglycerophosphatase and protein-tyrosine phosphatase dephosphorylates PGP to form phosphatidylglycerol (PG). Last, cardiolipin synthase catalyzes the synthesis of cardiolipin by transferring a phosphatidyl group from a second CDP-diacylglycerol to PG. It requires a divalent metal cation cofactor.

References
PMID 15057822, PMID 22673903, PMID 15489334, PMID 15632090